MetaCyc:D-galactose detoxification in Arabidopsis thaliana
Subsystem of Model Exported from COBRA Toolbox (emilpaulitz/PCM), a genome-scale metabolic model of Arabidopsis thaliana. It holds 3 reactions and 6 genes.

1. UDPG epimerase, EC 5.1.3.2
   UDP-Glucose <=> UDP-alpha-D-galactose  (chloroplast)
   Rhea 22168, 22169; KEGG R00291; MetaNetX MNXR152254

2. UTP:alpha-D-galactose-1-phosphate uridylyltransferase, EC 2.7.7.10, 2.7.7.64
   Uridine triphosphate + alpha-D-Galactose 1-phosphate <=> Diphosphate, Pyrophosphate + UDP-alpha-D-galactose + H+, proton  (chloroplast)
   Genes: Potri.002G077400 or Potri.005G183200 or Potri.019G034400 or Potri.006G233200
   Rhea 14209, 14210; KEGG R00502; MetaNetX MNXR144933
   Note: Evidence and GPR from Uniprot or BRENDA

3. ATP:alpha-D-galactose 1-phosphotransferase, EC 2.7.1.6
   Adenosine 5-triphosphate + H+, proton + alpha-D-Galactose <=> Adenosine 5-diphosphate + alpha-D-Galactose 1-phosphate  (chloroplast)
   Genes: Potri.008G102800 or Potri.010G148100
   Rhea 13553, 13554; KEGG R01092; MetaNetX MNXR198785
   Note: Evidence and GPR from Uniprot or BRENDA

Genes: Potri.008G102800, Potri.010G148100, Potri.002G077400, Potri.005G183200, Potri.019G034400, Potri.006G233200